Aliivibrio_sp_A37_bc81_testmultiplegenomes (TheMEMOLab/SalmonMicrobialGenomeAtlas_SMGA): Arginine and proline metabolism
Organism: an organism or community that the file does not name
26 reactions and 29 genes.
The model file names no subsystems; reactions are grouped by the subsystem or pathway that their identifiers have in BiGG, VMH, KEGG or MetaCyc, so a group may be only a fragment of its pathway.

1. L Arginine iminohydrolase (R_rxn00395), EC 3.5.3.6
   H2O + L-Arginine → Ammonium + L-Citrulline  (cytosol)
   Genes: Aliivibrio_sp._A37_bc81__testmultiplegenomes.RAST.CDS.2462

2. N acetyl L citrulline amidohydrolase (R_rxn15972), EC 3.5.1.16
   H2O + Naccitr_L ⇌ Acetate + L-Citrulline  (cytosol)
   Genes: Aliivibrio_sp._A37_bc81__testmultiplegenomes.RAST.CDS.1789

3. N2 Acetyl L ornithine amidohydrolase (R_rxn00469), EC 3.5.1.14, 3.5.1.16
   H2O + N2-Acetyl-L-ornithine ⇌ Acetate + Ornithine  (cytosol)
   Genes: Aliivibrio_sp._A37_bc81__testmultiplegenomes.RAST.CDS.1789

4. Carbamoyl phosphate L ornithine carbamoyltransferase (R_rxn01019), EC 2.1.3.3
   Carbamoyl phosphate + Ornithine → H+ + Phosphate + L-Citrulline  (cytosol)
   Genes: Aliivibrio_sp._A37_bc81__testmultiplegenomes.RAST.CDS.2461

5. L arginine carboxy lyase agmatine forming (R_rxn00405), EC 4.1.1.19
   H+ + L-Arginine → CO2 + Agmatine  (cytosol)
   Genes: Aliivibrio_sp._A37_bc81__testmultiplegenomes.RAST.CDS.2723

6. Agmatine amidinohydrolase (R_rxn00858), EC 3.5.3.11
   H2O + Agmatine → Urea + Putrescine  (cytosol)
   Genes: Aliivibrio_sp._A37_bc81__testmultiplegenomes.RAST.CDS.2724

7. carboxyspermidine NADP plus oxidoreductase (R_rxn15947), EC 1.5.1.-, 1.5.1.43
   H+ + NADPH + Putrescine + L-Aspartate 4-semialdehyde ⇌ H2O + NADP+ + Carboxyspermidine  (cytosol)
   Genes: Aliivibrio_sp._A37_bc81__testmultiplegenomes.RAST.CDS.1112

8. carboxyspermidine carboxy lyase spermidine forming (R_rxn15949), EC 4.1.1.-, 4.1.1.96
   H+ + Carboxyspermidine → CO2 + Spermidine  (cytosol)
   Genes: Aliivibrio_sp._A37_bc81__testmultiplegenomes.RAST.CDS.1111

9. succinyl CoA L arginine N2 succinyltransferase (R_rxn00601), EC 2.3.1.109
   Succinyl-CoA + L-Arginine → H+ + CoA + N2-Succinyl-L-arginine  (cytosol)
   Genes: Aliivibrio_sp._A37_bc81__testmultiplegenomes.RAST.CDS.1765

10. N2 succinyl L arginine iminohydrolase decarboxylating (R_rxn02927), EC 2.6.1.69, 3.5.3.23
   2 H2O + 2 H+ + N2-Succinyl-L-arginine → CO2 + 2 Ammonium + N2-Succinyl-L-ornithine  (cytosol)
   Genes: Aliivibrio_sp._A37_bc81__testmultiplegenomes.RAST.CDS.4079

11. N2 succinyl L ornithine 2 oxoglutarate 5 aminotransferase (R_rxn02944), EC 2.6.1.13, 2.6.1.81
   2-Oxoglutarate + N2-Succinyl-L-ornithine ⇌ L-Glutamate + N2-Succinyl-L-glutamate 5-semialdehyde  (cytosol)
   Genes: Aliivibrio_sp._A37_bc81__testmultiplegenomes.RAST.CDS.1766

12. ATP L glutamate 5 phosphotransferase (R_rxn00179), EC 2.7.2.11
   ATP + L-Glutamate → ADP + L-Glutamate 5-phosphate  (cytosol)
   Genes: Aliivibrio_sp._A37_bc81__testmultiplegenomes.RAST.CDS.124

13. L glutamate 5 semialdehyde NADP plus 5 oxidoreductase phosphorylating (R_rxn02373), EC 1.2.1.41
   H+ + NADPH + L-Glutamate 5-phosphate → Phosphate + NADP+ + L-Glutamate 5-semialdehyde  (cytosol)
   Genes: Aliivibrio_sp._A37_bc81__testmultiplegenomes.RAST.CDS.125

14. L Glutamate 5 semialdehyde NAD plus oxidoreductase (R_rxn00183), EC 1.2.1.88, 1.5.1.12
   H2O + NAD+ + L-Glutamate 5-semialdehyde → 2 H+ + NADH + L-Glutamate  (cytosol)
   Genes: Aliivibrio_sp._A37_bc81__testmultiplegenomes.RAST.CDS.2732

15. acetyl CoA L glutamate N acetyltransferase (R_rxn00192), EC 2.3.1.1
   L-Glutamate + Acetyl-CoA → H+ + CoA + N-Acetyl-L-glutamate  (cytosol)
   Genes: (Aliivibrio_sp._A37_bc81__testmultiplegenomes.RAST.CDS.2654 or Aliivibrio_sp._A37_bc81__testmultiplegenomes.RAST.CDS.1785 or Aliivibrio_sp._A37_bc81__testmultiplegenomes.RAST.CDS.774) or (Aliivibrio_sp._A37_bc81__testmultiplegenomes.RAST.CDS.787 or Aliivibrio_sp._A37_bc81__testmultiplegenomes.RAST.CDS.785 or Aliivibrio_sp._A37_bc81__testmultiplegenomes.RAST.CDS.3110 or Aliivibrio_sp._A37_bc81__testmultiplegenomes.RAST.CDS.842 or Aliivibrio_sp._A37_bc81__testmultiplegenomes.RAST.CDS.469 or Aliivibrio_sp._A37_bc81__testmultiplegenomes.RAST.CDS.3091)

16. ATP N acetyl L glutamate 5 phosphotransferase (R_rxn01917), EC 2.7.2.8
   ATP + N-Acetyl-L-glutamate ⇌ ADP + N-Acetyl-L-glutamyl 5-phosphate  (cytosol)
   Genes: Aliivibrio_sp._A37_bc81__testmultiplegenomes.RAST.CDS.1787

17. N acetyl L glutamate 5 semialdehyde NADP plus 5 oxidoreductase phosphrylating (R_rxn02465), EC 1.2.1.38
   H+ + NADPH + N-Acetyl-L-glutamyl 5-phosphate → Phosphate + NADP+ + N-Acetyl-L-glutamate 5-semialdehyde  (cytosol)
   Genes: Aliivibrio_sp._A37_bc81__testmultiplegenomes.RAST.CDS.1788

18. N succinyl L glutamate amidohydrolase (R_rxn00291), EC 3.5.1.96
   H2O + N2-Succinyl-L-glutamate ⇌ L-Glutamate + Succinate  (cytosol)
   Genes: Aliivibrio_sp._A37_bc81__testmultiplegenomes.RAST.CDS.644

19. R03314 (R_rxn02374)
   L-Glutamate 5-semialdehyde → H2O + H+ + 1-Pyrroline-5-carboxylate  (cytosol)
   Genes: unknown gene

20. L Proline NAD plus 5 oxidoreductase (R_rxn00929), EC 1.5.1.2
   NAD+ + L-Proline ⇌ 2 H+ + NADH + 1-Pyrroline-5-carboxylate  (cytosol)
   Genes: Aliivibrio_sp._A37_bc81__testmultiplegenomes.RAST.CDS.2483

21. L Proline NADP plus 5 oxidoreductase (R_rxn00931), EC 1.5.1.2
   NADP+ + L-Proline ⇌ 2 H+ + NADPH + 1-Pyrroline-5-carboxylate  (cytosol)
   Genes: Aliivibrio_sp._A37_bc81__testmultiplegenomes.RAST.CDS.2483

22. Proline dehydrogenase (R_rxn09188), EC 1.5.99.8
   FAD + L-Proline ⇌ FADH2 + 1-Pyrroline-5-carboxylate  (cytosol)
   Genes: Aliivibrio_sp._A37_bc81__testmultiplegenomes.RAST.CDS.2732

23. N succinyl L glutamate 5 semialdehyde NAD plus oxidoreductase (R_rxn03422), EC 1.2.1.-, 1.2.1.71
   H2O + NAD+ + N2-Succinyl-L-glutamate 5-semialdehyde → 2 H+ + NADH + N2-Succinyl-L-glutamate  (cytosol)
   Genes: Aliivibrio_sp._A37_bc81__testmultiplegenomes.RAST.CDS.1764

24. 4 Aminobutyraldehyde NAD plus oxidoreductase (R_rxn01459), EC 1.2.1.3
   H2O + NADP+ + 4-Aminobutanal → 2 H+ + NADPH + 4-Aminobutanoate  (cytosol)
   Genes: Aliivibrio_sp._A37_bc81__testmultiplegenomes.RAST.CDS.1169

25. 4 aminobutanal NAD plus 1 oxidoreductase (R_rxn01851), EC 1.2.1.-, 1.2.1.19, 1.2.1.3
   H2O + NAD+ + 4-Aminobutanal → 2 H+ + NADH + 4-Aminobutanoate  (cytosol)
   Genes: Aliivibrio_sp._A37_bc81__testmultiplegenomes.RAST.CDS.1169

26. Creatinine iminohydrolase (R_rxn02090), EC 3.5.4.1, 3.5.4.21
   H2O + H+ + Creatinine ⇌ Ammonium + methhydntn  (cytosol)
   Genes: Aliivibrio_sp._A37_bc81__testmultiplegenomes.RAST.CDS.2599